One subsystem of AGORA2 Bacillus cereus MC67, a genome-scale metabolic model of Bacillus cereus MC67, version 2.01: 4 reactions and 20 genes.

reaction | equation | compartment | EC | gene rule | PMID
Cystathionine Gamma-Lyase | H2O + selenomethionine <-> 2-Oxobutanoate + Methaneselenol + Ammonium | cytosol | 4.4.1.1 | 1053219.3.3315.peg | -
Se-Adenosylselenohomocysteine Hydrolase | H2O + Se-Adenosylselenohomocysteine -> Adenosine + Selenohomocysteine | cytosol | 3.3.1.1 | WP_002157996.1 or WP_002159488.1 or WP_002158529.1 or II3_RS09430 or II3_RS23030 or II3_RS06590 or II3_RS03615 or WP_002158707.1 or WP_002107274.1 or II3_RS23035 or II3_RS16885 or WP_002161398.1 or WP_002159039.1 or WP_002157917.1 | -
Selanocystathionine Beta-Synthase | Selenohomocysteine + L-serine -> H2O + Selenocystathionine | cytosol | 4.2.1.22 | II3_RS16340 | -
selenocysteine synthase | Selenophosphate + L-Seryl-tRNA(Sec) -> H+ + phosphate + L-Selenocysteinyl-tRNA(Sec) | cytosol | 2.9.1.1 | II3_RS20175 or WP_002089534.1 or II3_RS12795 or WP_002160896.1 | -

Genes: 1053219.3.3315.peg, WP_002157996.1, WP_002159488.1, WP_002158529.1, II3_RS09430, II3_RS23030, II3_RS06590, II3_RS03615, WP_002158707.1, WP_002107274.1, II3_RS23035, II3_RS16885, WP_002161398.1, WP_002159039.1, WP_002157917.1, II3_RS20175, WP_002089534.1, II3_RS12795, WP_002160896.1, II3_RS16340

Subsystem: Selenoamino acid metabolism